AGORA2 Helicobacter pylori Hp H 18: Bile acid metabolism
Organism: Helicobacter pylori Hp H 18
3 reactions and 1 gene.
Reactions are grouped by the subsystem they have in other AGORA2 strains.

1. 7alpha,12alpha-dihydroxy-3-oxochol-4-enoate hydro-lyase
   7alpha,12alpha-Dihydroxy-3-oxochol-4-enoate <-> H2O + 12alpha-Hydroxy-3-oxochola-4,6-dienoate  (cytoplasm)
   Genes: WP_000955688.1

2. Glycodeoxycholate hydrolysis by bile salt hydrolase (EC 3.5.1.24), periplasmatic
   Glycodeoxycholic Acid + H2O -> deoxycholic acid + Glycine + H+  (periplasm)

3. Taurodeoxycholate hydrolysis by bile salt hydrolase (EC 3.5.1.24), periplasmatic
   H2O + Taurodeoxycholic acid -> deoxycholic acid + Taurine  (periplasm)